Redox Metabolism in an organism or community that the file does not name
Subsystem of SRR9206082.asm1 (Gibbons-Lab/2021_microbiome_course_data), a genome-scale metabolic model of an organism or community that the file does not name. It holds 7 reactions and 7 genes.
The model file names no subsystems; reactions are grouped by the subsystem or pathway that their identifiers have in BiGG, VMH, KEGG or MetaCyc, so a group may be only a fragment of its pathway.

- Formaldehyde + H2O + Nicotinamide adenine dinucleotide => Formate + 2 H+ + Nicotinamide adenine dinucleotide - reduced in the cytosol. Aldehyde dehydrogenase  formaldehyde  NAD (EC 1.2.1.46), encoded by k141_1095_190 or k141_862_82.
- 2 H+ [cytosol] + Menaquinol 8 [cytosol] + 0.5 O2 [cytosol] => H2O [cytosol] + 2 H+ [extracellular space] + Menaquinone 8 [cytosol]. CYTBD2, encoded by k141_762_117.
- 2 Mycothiol (reduced) + Nicotinamide adenine dinucleotide phosphate <=> H+ + Mycothiol (oxidized - dimer) + Nicotinamide adenine dinucleotide phosphate - reduced in the cytosol. MYCTR, encoded by k141_1034_31.
- Oxidized glutathione + 2 Mycothiol (reduced) => 2 Reduced glutathione + Mycothiol (oxidized - dimer) in the cytosol. MYCTR2, encoded by k141_1034_31.
- Ethanolamine + Reduced FMN + O2 => Acetaldehyde + FMN C17H19N4O9P + Nitrite + 6 H+ in the cytosol. Nitronate Monooxygenase, encoded by k141_1034_44 or k141_870_5.
- Carboxymycobactin T (R=8 carbon, final carbon is carboxyl group) [cytosol] + Iron (Fe3+) [extracellular space] => Iron(III) chelated carboxymycobactin T (R=8 carbon, final carbon is carboxyl group) [cytosol]. CMCBTFL, encoded by k141_1088_28.
- Iron(III) chelated carboxymycobactin T (R=8 carbon, final carbon is carboxyl group) => Carboxymycobactin T (R=8 carbon, final carbon is carboxyl group) + Iron (Fe3+) + H+ in the cytosol. CMCBTFU, encoded by k141_1088_28.